Fructose and mannose metabolism in an organism or community that the file does not name
Subsystem of ModelinRefCondition_mgdg161_c (bgoli/cbmpy-dev), a genome-scale metabolic model of an organism or community that the file does not name. It holds 3 reactions.
The model file names no subsystems; reactions are grouped by the subsystem or pathway that their identifiers have in BiGG, VMH, KEGG or MetaCyc, so a group may be only a fragment of its pathway.

1. GDP-L-fucose synthase (GFUCS), EC 1.1.1.271
   H+ + NADPH + GDP-4-dehydro-6-deoxy-D-mannose => NADP+ + GDP-L-fucose  (cytosol)

2. D-Fructose 1-phosphate D-glyceraldehyde-3-phosphate-lyase (FBA2), EC 4.1.2.13
   D-Fructose 1-phosphate <=> D-Glyceraldehyde + Dihydroxyacetone phosphate  (cytosol)

3. mannose-1-phosphate guanylyltransferase (MAN1PT), EC 2.7.7.13
   H+ + GTP + D-Mannose 1-phosphate => Diphosphate + GDP-D-mannose  (cytosol)